Model Exported from COBRA Toolbox (emilpaulitz/PCM): MetaCyc:gamma-glutamyl cycle (plant pathway)
Organism: an organism or community that the file does not name
4 reactions and 4 genes.

- H2O, water + Cys-Gly + 0.143914 prot_Q8RX72 => Glycine + Cysteine in the chloroplast. L-cysteinylglycine dipeptidase (EC 3.4.11.1, 3.4.11.2, 3.4.11.23, 3.4.13.-), encoded by At4g30910. Imported from aragem model, gpr from Uniprot
- Adenosine 5-triphosphate + Glycine + gamma-L-Glutamyl-L-cysteine + 1.06773 prot_P46416 => Adenosine 5-diphosphate + Orthophosphate + Glutathione + 2 H+, proton in the chloroplast. gamma-L-glutamyl-L-cysteine:glycine ligase (ADP-forming) (EC 6.3.2.3), encoded by At5g27380. Imported from aragem model, gpr from Uniprot
- Adenosine 5-triphosphate + Glutamate + Cysteine + 2.0498 prot_G01068 => Adenosine 5-diphosphate + Orthophosphate + gamma-L-Glutamyl-L-cysteine in the chloroplast. L-glutamate:L-cysteine gamma-ligase (ADP-forming) (EC 6.3.2.2), encoded by ATBay_0_4G30060.
- H2O, water + Cys-Gly + 0.143954 prot_Q944P7 => Glycine + Cysteine in the chloroplast. L-cysteinylglycine dipeptidase (EC 3.4.11.1, 3.4.11.2, 3.4.11.23, 3.4.13.-), encoded by At4g30920. Imported from aragem model, gpr from Uniprot

Genes: At5g27380, ATBay_0_4G30060, At4g30910, At4g30920